One subsystem of AGORA2 Lactobacillus paracasei UCD174, a genome-scale metabolic model of Lactobacillus paracasei UCD174, version 2.01: 3 reactions and 6 genes.
Reactions are grouped by the subsystem they have in other AGORA2 strains.

1. CDP-3,6-dideoxy-D-glucose 2-epimerase
   CDP-3,6-dideoxy-D-glucose ⇌ CDP-3,6-dideoxy-D-mannose  (cytoplasm)
   Genes: WP_003591292.1 or LCAUCD174_RS04150

2. ADP:D-ribose-5-phosphate adenylyltransferase
   ADP + H+ + alpha-D-Ribose 5-phosphate ⇌ ADPribose + phosphate  (cytoplasm)
   Genes: WP_003596872.1 or LCAUCD174_RS00020

3. ATP:D-ribose-5-phosphate 1-phosphotransferase
   ATP + alpha-D-Ribose 5-phosphate ⇌ ADP + H+ + D-Ribose 1,5-bisphosphate  (cytoplasm)
   Genes: WP_003564944.1 or LCAUCD174_RS08635

Subsystem: Nucleotide sugar metabolism